AGORA2 Staphylococcus aureus M0493: Transport, extracellular (part 1 of 2)
Organism: Staphylococcus aureus M0493
184 reactions and 147 genes.

1. 2-Oxobutanoate transport via proton symport, reversible
   2-Oxobutanoate [extracellular space] + proton [extracellular space] <-> 2-Oxobutanoate [cytosol] + proton [cytosol]

2. Acetaldehyde Reversible Transport
   Acetaldehyde [extracellular space] <-> Acetaldehyde [cytosol]
   MetaNetX MNXR95212

3. N-Acetyl-D-glucosamine transport via PEP:Pyr PTS, EC 2.7.1.69
   N-acetyl-D-glucosamine [extracellular space] + Phosphoenolpyruvate [cytosol] -> N-acetyl-D-glucosamine 6-phosphate(2-) [cytosol] + Pyruvate [cytosol]
   Genes: unknown gene and B966_RS13405 and (B966_RS16560 or B966_RS09450) and (B966_RS09450 or B966_RS16560)
   MetaNetX MNXR81468

4. N-acetylneuraminic acid uptake via ABC transporter
   N-acetylneuraminate [extracellular space] + ATP [cytosol] + Water [cytosol] -> N-acetylneuraminate [cytosol] + ADP [cytosol] + proton [cytosol] + hydrogenphosphate [cytosol]

5. R acetoin diffusion
   (R)-Acetoin [extracellular space] <-> (R)-Acetoin [cytosol]

6. acetate transporter
   Acetate [extracellular space] <-> Acetate [cytosol]

7. Adenosine Transport Cnt3
   Adenosine [extracellular space] + proton [extracellular space] <-> Adenosine [cytosol] + proton [cytosol]
   Genes: B966_RS10670
   MetaNetX MNXR491

8. 2-oxoglutarate reversible transport via symport
   2-Oxoglutarate [extracellular space] + proton [extracellular space] <-> 2-Oxoglutarate [cytosol] + proton [cytosol]
   Genes: B966_RS08120
   MetaNetX MNXR599

9. L-alanyl-L-aspartate transport via ABC system
   L-alanyl-L-aspartate [extracellular space] + ATP [cytosol] + Water [cytosol] -> ADP [cytosol] + L-alanyl-L-aspartate [cytosol] + proton [cytosol] + hydrogenphosphate [cytosol]
   Genes: (B966_RS12965 or B966_RS12945) or (B966_RS12935 or B966_RS12975) or (B966_RS12960 or B966_RS12940) or B966_RS06995 or (B966_RS09310 or B966_RS12955 or B966_RS12950)
   MetaNetX MNXR66728

10. L-alanyl-L-glutamine transport via ABC system
   L-alanyl-L-glutamine [extracellular space] + ATP [cytosol] + Water [cytosol] -> ADP [cytosol] + L-alanyl-L-glutamine [cytosol] + proton [cytosol] + hydrogenphosphate [cytosol]
   Genes: (B966_RS12965 or B966_RS12945) or (B966_RS12935 or B966_RS12975) or (B966_RS12960 or B966_RS12940) or B966_RS06995 or (B966_RS12955 or B966_RS09310 or B966_RS12950)
   MetaNetX MNXR66733

11. L-alanyl-L-glutamate transport via ABC system
   L-alanyl-L-glutamate [extracellular space] + ATP [cytosol] + Water [cytosol] -> ADP [cytosol] + L-alanyl-L-glutamate [cytosol] + proton [cytosol] + hydrogenphosphate [cytosol]
   Genes: (B966_RS12965 or B966_RS12945) or (B966_RS12975 or B966_RS12935) or (B966_RS12940 or B966_RS12960) or B966_RS06995 or (B966_RS09310 or B966_RS12955 or B966_RS12950)
   MetaNetX MNXR27782

12. L-alanylglycine transport via ABC system
   L-alanylglycine [extracellular space] + ATP [cytosol] + Water [cytosol] -> ADP [cytosol] + L-alanylglycine [cytosol] + proton [cytosol] + hydrogenphosphate [cytosol]
   Genes: (B966_RS12965 or B966_RS12945) or (B966_RS12935 or B966_RS12975) or (B966_RS12960 or B966_RS12940) or B966_RS06995 or (B966_RS12950 or B966_RS09310 or B966_RS12955)
   MetaNetX MNXR66734

13. L-alanyl-L-histidine transport via ABC system
   L-alanyl-L-histidine [extracellular space] + ATP [cytosol] + Water [cytosol] -> ADP [cytosol] + L-alanyl-L-histidine [cytosol] + proton [cytosol] + hydrogenphosphate [cytosol]
   Genes: (B966_RS12945 or B966_RS12965) or (B966_RS12935 or B966_RS12975) or (B966_RS12940 or B966_RS12960) or B966_RS06995 or (B966_RS09310 or B966_RS12955 or B966_RS12950)
   MetaNetX MNXR66735

14. L-alanyl-L-leucine transport via ABC system
   L-alanyl-L-leucine [extracellular space] + ATP [cytosol] + Water [cytosol] -> ADP [cytosol] + L-alanyl-L-leucine [cytosol] + proton [cytosol] + hydrogenphosphate [cytosol]
   Genes: (B966_RS12965 or B966_RS12945) or (B966_RS12935 or B966_RS12975) or (B966_RS12960 or B966_RS12940) or B966_RS06995 or (B966_RS12950 or B966_RS09310 or B966_RS12955)
   MetaNetX MNXR66736

15. Transport of Alanine via Pat4
   L-alanine [extracellular space] <-> L-alanine [cytosol]
   Genes: 1224933.3.566.peg or 1224933.3.2485.peg

16. L-alanyl-L-threonine transport via ABC system
   L-alanyl-L-threonine [extracellular space] + ATP [cytosol] + Water [cytosol] -> ADP [cytosol] + L-alanyl-L-threonine [cytosol] + proton [cytosol] + hydrogenphosphate [cytosol]
   Genes: (B966_RS12965 or B966_RS12945) or (B966_RS12975 or B966_RS12935) or (B966_RS12960 or B966_RS12940) or B966_RS06995 or (B966_RS12950 or B966_RS09310 or B966_RS12955)
   MetaNetX MNXR79909

17. L-alanine transport in via proton symport
   L-alanine [extracellular space] + proton [extracellular space] -> L-alanine [cytosol] + proton [cytosol]
   Genes: B966_RS14765

18. Alanine-Sodium Symporter
   L-alanine [extracellular space] + Sodium [extracellular space] -> L-alanine [cytosol] + Sodium [cytosol]
   Genes: B966_RS13060
   MetaNetX MNXR95692

19. arbutin transport via PEP:Pyr PTS
   Arbutin [extracellular space] + Phosphoenolpyruvate [cytosol] -> Arbutin 6-phosphate [cytosol] + Pyruvate [cytosol]
   Genes: unknown gene and B966_RS13405 and unknown genes
   MetaNetX MNXR27756

20. L-arabinose transport via ABC system, EC 3.6.3.17
   L-arabinose [extracellular space] + ATP [cytosol] + Water [cytosol] -> ADP [cytosol] + L-arabinose [cytosol] + proton [cytosol] + hydrogenphosphate [cytosol]
   Genes: B966_RS09195
   MetaNetX MNXR774

21. L-arginine transport via ABC system, EC 3.6.3.21
   L-arginine [extracellular space] + ATP [cytosol] + Water [cytosol] -> ADP [cytosol] + L-arginine [cytosol] + proton [cytosol] + hydrogenphosphate [cytosol]
   Genes: 1224933.3.2642_30.peg
   MetaNetX MNXR785

22. Y+Lat2 Utilized Transport
   L-arginine [extracellular space] + Ornithine [cytosol] <-> L-arginine [cytosol] + Ornithine [extracellular space]
   Genes: 1224933.3.1953.peg or 1224933.3.759.peg or 1224933.3.897.peg
   MetaNetX MNXR30738

23. arsenobetaine transport in via ABC system
   Arsenobetaine [extracellular space] + ATP [cytosol] + Water [cytosol] -> ADP [cytosol] + Arsenobetaine [cytosol] + proton [cytosol] + hydrogenphosphate [cytosol]
   Genes: B966_RS11660 and unknown genes
   MetaNetX MNXR79898

24. arsenobetaine transport in via proton symport
   Arsenobetaine [extracellular space] + proton [extracellular space] <-> Arsenobetaine [cytosol] + proton [cytosol]
   Genes: B966_RS14730 or B966_RS05625
   MetaNetX MNXR79899

25. arsenite transport via diffusion
   arsenite [extracellular space] <-> arsenite [cytosol]
   Genes: B966_RS16785
   MetaNetX MNXR854

26. Arsenate transport via permease
   arsenate [extracellular space] <-> arsenate [cytosol]
   Genes: B966_RS16785
   MetaNetX MNXR66725

27. L-aspartate reversible transport via proton symport
   L-aspartate [extracellular space] + proton [extracellular space] <-> L-aspartate [cytosol] + proton [cytosol]
   Genes: B966_RS06580
   MetaNetX MNXR873

28. Biotin transport via ABC system
   ATP [cytosol] + Biotin [extracellular space] + Water [cytosol] -> ADP [cytosol] + Biotin [cytosol] + proton [cytosol] + hydrogenphosphate [cytosol]
   MetaNetX MNXR27598

29. Benzamide transport via proton symport
   Benzamide [extracellular space] + proton [extracellular space] <-> Benzamide [cytosol] + proton [cytosol]

30. beta-glucuronidase reaction product export Benzoate
   benzoate [cytosol] -> benzoate [extracellular space]

31. Calcium transport via proton antiport, irreversible
   calcium(2+) [extracellular space] + proton [cytosol] -> calcium(2+) [cytosol] + proton [extracellular space]
   MetaNetX MNXR1036

32. cadmium transport out via ABC system, EC 3.6.3.3, 3.6.3.46
   ATP [cytosol] + Cadmium [cytosol] + Water [cytosol] -> ADP [cytosol] + Cadmium [extracellular space] + proton [cytosol] + hydrogenphosphate [cytosol]
   Genes: B966_RS07435
   MetaNetX MNXR19981

33. L-cysteinylglycine transport via ABC system
   ATP [cytosol] + L-cysteinylglycine [extracellular space] + Water [cytosol] -> ADP [cytosol] + L-cysteinylglycine [cytosol] + proton [cytosol] + hydrogenphosphate [cytosol]
   Genes: (B966_RS12965 or B966_RS12945) or (B966_RS12935 or B966_RS12975) or (B966_RS12960 or B966_RS12940) or B966_RS06995 or (B966_RS09310 or B966_RS12955 or B966_RS12950)
   MetaNetX MNXR1130

34. choline transport via ABC system
   ATP [cytosol] + Choline [extracellular space] + Water [cytosol] -> ADP [cytosol] + Choline [cytosol] + proton [cytosol] + hydrogenphosphate [cytosol]
   Genes: (B966_RS06890 and B966_RS06905 and B966_RS06895 and B966_RS06900) or B966_RS11665
   MetaNetX MNXR1145

35. choline transport via proton symport, reversible
   Choline [extracellular space] + proton [extracellular space] <-> Choline [cytosol] + proton [cytosol]
   Genes: B966_RS07725
   MetaNetX MNXR1146

36. Choline ABC transport
   ATP [cytosol] + Choline sulfate [extracellular space] + Water [cytosol] -> ADP [cytosol] + Choline sulfate [cytosol] + proton [cytosol] + hydrogenphosphate [cytosol]
   Genes: B966_RS06890 and B966_RS06905 and B966_RS06895 and B966_RS06900
   MetaNetX MNXR1157

37. CO2 Transporter via Diffusion
   Carbon dioxide [extracellular space] <-> Carbon dioxide [cytosol]
   MetaNetX MNXR96810

38. cobalt transport in/out via permease (no H+)
   Co2+ [cytosol] <-> Co2+ [extracellular space]
   Genes: B966_RS06550 or B966_RS06400
   MetaNetX MNXR82021

39. L-carnitine transport via ABC system
   ATP [cytosol] + L-Carnitine [extracellular space] + Water [cytosol] -> ADP [cytosol] + L-Carnitine [cytosol] + proton [cytosol] + hydrogenphosphate [cytosol]
   Genes: B966_RS06905 and B966_RS06890 and B966_RS06900 and B966_RS06895
   MetaNetX MNXR93923

40. Crotono-betaine ABC transport
   ATP [cytosol] + crotonobetaine [extracellular space] + Water [cytosol] -> ADP [cytosol] + crotonobetaine [cytosol] + proton [cytosol] + hydrogenphosphate [cytosol]
   Genes: B966_RS11660 and unknown genes
   MetaNetX MNXR1315

41. L-cysteine transport via ABC system, EC 3.6.3.21
   ATP [cytosol] + L-cysteine [extracellular space] + Water [cytosol] -> ADP [cytosol] + L-cysteine [cytosol] + proton [cytosol] + hydrogenphosphate [cytosol]
   Genes: B966_RS06730
   MetaNetX MNXR1366

42. cytidine transport in via proton symport
   Cytidine [extracellular space] + proton [extracellular space] -> Cytidine [cytosol] + proton [cytosol]
   Genes: B966_RS10670
   MetaNetX MNXR97044

43. Cytidine Transport in via Sodium Symport
   Cytidine [extracellular space] + Sodium [extracellular space] -> Cytidine [cytosol] + Sodium [cytosol]
   Genes: B966_RS09680
   MetaNetX MNXR97045

44. diacetyl transport out via proton antiport
   Diacetyl [cytosol] + proton [extracellular space] -> Diacetyl [extracellular space] + proton [cytosol]

45. deoxyadenosine transport in via proton symport reversible
   2-deoxyadenosine [extracellular space] + proton [extracellular space] <-> 2-deoxyadenosine [cytosol] + proton [cytosol]
   Genes: unknown gene and B966_RS10670
   MetaNetX MNXR1406

46. D-Alanine Transport via Proton Symport
   D-alanine [extracellular space] + proton [extracellular space] <-> D-alanine [cytosol] + proton [cytosol]
   Genes: (B966_RS16415 or B966_RS06855) or B966_RS14765 or (unknown gene and (B966_RS06855 or B966_RS16415))
   MetaNetX MNXR97135

47. deoxycytidine transport in via proton symport reversible
   Deoxycytidine [extracellular space] + proton [extracellular space] <-> Deoxycytidine [cytosol] + proton [cytosol]
   Genes: B966_RS10670
   MetaNetX MNXR1480

48. Gemcitabine (2,2-difluorodeoxycytidine) Purine nucleoside ABC transporter
   ATP [cytosol] + Gemcitabine [extracellular space] + Water [cytosol] -> ADP [cytosol] + Gemcitabine [cytosol] + proton [cytosol] + hydrogenphosphate [cytosol]

49. 2,2-Difluorodeoxyuridine export
   2,2-Difluorodeoxyuridine [cytosol] -> 2,2-Difluorodeoxyuridine [extracellular space]

50. deoxyguanosine transport in via proton symport
   Deoxyguanosine [extracellular space] + proton [extracellular space] -> Deoxyguanosine [cytosol] + proton [cytosol]
   Genes: B966_RS10670
   MetaNetX MNXR1529

51. deoxyinosine transport in via proton symport
   Deoxyinosine [extracellular space] + proton [extracellular space] -> Deoxyinosine [cytosol] + proton [cytosol]
   Genes: B966_RS10670
   MetaNetX MNXR1603

52. Deoxyribose transport via ABC system
   ATP [cytosol] + 2-deoxy-D-ribose [extracellular space] + Water [cytosol] -> ADP [cytosol] + 2-deoxy-D-ribose [cytosol] + proton [cytosol] + hydrogenphosphate [cytosol]
   Genes: unknown genes and B966_RS09470 and unknown gene
   MetaNetX MNXR53371

53. d_Serine transport via proton symport
   proton [extracellular space] + D-serine [extracellular space] <-> proton [cytosol] + D-serine [cytosol]
   Genes: B966_RS06855 or B966_RS16415
   MetaNetX MNXR1803

54. deoxyuridine transport in via proton symport
   Deoxyuridine [extracellular space] + proton [extracellular space] -> Deoxyuridine [cytosol] + proton [cytosol]
   Genes: B966_RS10670
   MetaNetX MNXR1815

55. D-Lactate Transport via Proton Symport
   proton [extracellular space] + D-lactate [extracellular space] <-> proton [cytosol] + D-lactate [cytosol]
   MetaNetX MNXR97838

56. ethanol reversible transport via proton symport
   Ethanol [extracellular space] + proton [extracellular space] <-> Ethanol [cytosol] + proton [cytosol]

57. Fucose 1-phosphate transport via phosphate antiport
   L-Fucose 1-phosphate [extracellular space] + 2 hydrogenphosphate [cytosol] <-> L-Fucose 1-phosphate [cytosol] + 2 hydrogenphosphate [extracellular space]
   Genes: B966_RS09235
   MetaNetX MNXR2335

58. iron (II) transport via ABC system
   ATP [cytosol] + Fe2+ [extracellular space] + Water [cytosol] -> ADP [cytosol] + Fe2+ [cytosol] + proton [cytosol] + hydrogenphosphate [cytosol]
   Genes: B966_RS07570 or B966_RS07400
   MetaNetX MNXR2211

59. iron (III) transport via ABC system, EC 3.6.3.30
   ATP [cytosol] + Fe3+ [extracellular space] + Water [cytosol] -> ADP [cytosol] + Fe3+ [cytosol] + proton [cytosol] + hydrogenphosphate [cytosol]
   MetaNetX MNXR2227

60. iron III transport
   Fe3+ [extracellular space] -> Fe3+ [cytosol]
   Genes: B966_RS09830 and B966_RS09825
   MetaNetX MNXR2228

61. Ferrichrome transport via ABC module
   ATP [cytosol] + Ferrichrome [extracellular space] + Water [cytosol] -> ADP [cytosol] + Ferrichrome [cytosol] + proton [cytosol] + hydrogenphosphate [cytosol]
   Genes: (B966_RS11730 and (B966_RS11720 or B966_RS11715) and B966_RS11725) or unknown genes and B966_RS11295 and unknown gene) or (B966_RS05580 and B966_RS05575) or (B966_RS13180 or B966_RS05585 or B966_RS08710)
   MetaNetX MNXR2233

62. iron (III) dicitrate transport via ABC system
   ATP [cytosol] + 2 Citrate [extracellular space] + Fe3+ [extracellular space] + Water [cytosol] -> ADP [cytosol] + 2 Citrate [cytosol] + Fe3+ [cytosol] + proton [cytosol] + hydrogenphosphate [cytosol]
   Genes: B966_RS11110
   MetaNetX MNXR2236

63. Folate Transport by ABCa11
   ATP [cytosol] + Folate [cytosol] + Water [cytosol] -> ADP [cytosol] + Folate [extracellular space] + proton [cytosol] + hydrogenphosphate [cytosol]
   Genes: 1224933.3.348_27.peg

64. formate transport in via proton symport
   Formate [extracellular space] + proton [extracellular space] <-> Formate [cytosol] + proton [cytosol]
   Genes: B966_RS09640 or B966_RS06675
   MetaNetX MNXR2278

65. D-fructose transport via PEP:Pyr PTS
   D-Fructose [extracellular space] + Phosphoenolpyruvate [cytosol] -> D-Fructose 1-phosphate [cytosol] + Pyruvate [cytosol]
   Genes: unknown gene and B966_RS11555 and B966_RS13405 and B966_RS11555 and B966_RS11555
   MetaNetX MNXR82881

66. Glucose-6-phosphate transport via phosphate antiport
   D-Glucose 6-phosphate [extracellular space] + 2 hydrogenphosphate [cytosol] -> D-Glucose 6-phosphate [cytosol] + 2 hydrogenphosphate [extracellular space]
   Genes: B966_RS09235
   MetaNetX MNXR69086

67. Galactitol transport via PEP:Pyr PTS
   galactitol [extracellular space] + Phosphoenolpyruvate [cytosol] -> Galactitol 1-phosphate [cytosol] + Pyruvate [cytosol]
   Genes: unknown gene and B966_RS09350 and B966_RS09355 and B966_RS13405 and B966_RS09360
   MetaNetX MNXR2532

68. D-galactose transport via ABC system, EC 3.6.3.17
   ATP [cytosol] + D-Galactose [extracellular space] + Water [cytosol] -> ADP [cytosol] + D-Galactose [cytosol] + proton [cytosol] + hydrogenphosphate [cytosol]
   MetaNetX MNXR50923

69. D-glucosamine transport via PEP:Pyr PTS
   D-Glucosamine [extracellular space] + Phosphoenolpyruvate [cytosol] -> D-Glucosamine 6-phosphate [cytosol] + Pyruvate [cytosol]
   Genes: B966_RS13405 and unknown gene
   MetaNetX MNXR2545

70. gbbtn[c] ABC transport
   ATP [cytosol] + gamma-butyrobetaine [extracellular space] + Water [cytosol] -> ADP [cytosol] + gamma-butyrobetaine [cytosol] + proton [cytosol] + hydrogenphosphate [cytosol]
   Genes: B966_RS11660 and unknown genes
   MetaNetX MNXR93926

71. D-gluconate transport via proton symport, reversible
   D-gluconate [extracellular space] + proton [extracellular space] <-> D-gluconate [cytosol] + proton [cytosol]
   Genes: B966_RS07170
   MetaNetX MNXR2667

72. D-glucose transport via ABC system, EC 3.6.3.17
   ATP [cytosol] + D-glucose [extracellular space] + Water [cytosol] -> ADP [cytosol] + D-glucose [cytosol] + proton [cytosol] + hydrogenphosphate [cytosol]
   Genes: B966_RS09195
   MetaNetX MNXR93922

73. D-glucose transport via PEP:Pyr PTS
   D-glucose [extracellular space] + Phosphoenolpyruvate [cytosol] -> D-Glucose 6-phosphate [cytosol] + Pyruvate [cytosol]
   Genes: ((B966_RS15090 or B966_RS09075 or B966_RS07340) and (B966_RS09075 or B966_RS07340) and (B966_RS07340 or B966_RS09075)) or (B966_RS13405 and (B966_RS07340 or B966_RS15090 or B966_RS09075) and (B966_RS07340 or B966_RS09075) and (B966_RS07340 or B966_RS09075) and unknown gene) or (B966_RS09335 and B966_RS09335)
   MetaNetX MNXR93928

74. L-glutamine transport via ABC system, EC 3.6.3.21
   ATP [cytosol] + L-glutamine [extracellular space] + Water [cytosol] -> ADP [cytosol] + L-glutamine [cytosol] + proton [cytosol] + hydrogenphosphate [cytosol]
   Genes: 1224933.3.2641_24.peg
   MetaNetX MNXR2704

75. L-glutamate transport via ABC system, EC 3.6.3.21
   ATP [cytosol] + L-glutamate [extracellular space] + Water [cytosol] -> ADP [cytosol] + L-glutamate [cytosol] + proton [cytosol] + hydrogenphosphate [cytosol]
   Genes: B966_RS17230
   MetaNetX MNXR39726

76. L-glutamate transport via proton symport, reversible
   L-glutamate [extracellular space] + proton [extracellular space] <-> L-glutamate [cytosol] + proton [cytosol]
   Genes: B966_RS06580
   MetaNetX MNXR31615

77. Glycyl-L-asparagine transport via ABC system
   ATP [cytosol] + Glycyl-L-asparagine [extracellular space] + Water [cytosol] -> ADP [cytosol] + Glycyl-L-asparagine [cytosol] + proton [cytosol] + hydrogenphosphate [cytosol]
   Genes: (B966_RS12965 or B966_RS12945) or (B966_RS12975 or B966_RS12935) or (B966_RS12940 or B966_RS12960) or B966_RS06995 or (B966_RS09310 or B966_RS12955 or B966_RS12950)
   MetaNetX MNXR66738

78. Glycyl-L-aspartate transport via ABC system
   ATP [cytosol] + Glycyl-L-aspartate [extracellular space] + Water [cytosol] -> ADP [cytosol] + Glycyl-L-aspartate [cytosol] + proton [cytosol] + hydrogenphosphate [cytosol]
   Genes: (B966_RS12945 or B966_RS12965) or (B966_RS12935 or B966_RS12975) or (B966_RS12940 or B966_RS12960) or B966_RS06995 or (B966_RS12950 or B966_RS09310 or B966_RS12955)
   MetaNetX MNXR66732

79. Glycine betaine transport via ABC system
   ATP [cytosol] + glycine betaine [extracellular space] + Water [cytosol] -> ADP [cytosol] + glycine betaine [cytosol] + proton [cytosol] + hydrogenphosphate [cytosol]
   Genes: (unknown gene and B966_RS11660 and unknown gene) or B966_RS11660
   MetaNetX MNXR2744

80. Glycine betaine transport via proton symport, reversible
   glycine betaine [extracellular space] + proton [extracellular space] <-> glycine betaine [cytosol] + proton [cytosol]
   Genes: B966_RS14730 or B966_RS05625
   MetaNetX MNXR2745

81. glycerol-3-phosphate transport in via proton symport irreversible
   Glycerol 3-phosphate [extracellular space] + proton [extracellular space] -> Glycerol 3-phosphate [cytosol] + proton [cytosol]
   Genes: B966_RS09795

82. Gly-Cys ABC transporter
   ATP [cytosol] + Gly-Cys [extracellular space] + Water [cytosol] -> ADP [cytosol] + Gly-Cys [cytosol] + proton [cytosol] + hydrogenphosphate [cytosol]
   Genes: (B966_RS12965 or B966_RS12945) or (B966_RS12935 or B966_RS12975) or (B966_RS12940 or B966_RS12960) or B966_RS06995 or (B966_RS12955 or B966_RS09310 or B966_RS12950)
   MetaNetX MNXR29608

83. Glycerol Transport via Channel
   Glycerol [cytosol] <-> Glycerol [extracellular space]
   Genes: B966_RS14475
   MetaNetX MNXR100343

84. Glycyl-L-glutamine transport via ABC system
   ATP [cytosol] + Glycyl-L-glutamine [extracellular space] + Water [cytosol] -> ADP [cytosol] + Glycyl-L-glutamine [cytosol] + proton [cytosol] + hydrogenphosphate [cytosol]
   Genes: (B966_RS12965 or B966_RS12945) or (B966_RS12975 or B966_RS12935) or (B966_RS12960 or B966_RS12940) or B966_RS06995 or (B966_RS09310 or B966_RS12955 or B966_RS12950)
   MetaNetX MNXR66739

85. Glycyl-L-glutamate transport via ABC system
   ATP [cytosol] + Glycyl-L-glutamate [extracellular space] + Water [cytosol] -> ADP [cytosol] + Glycyl-L-glutamate [cytosol] + proton [cytosol] + hydrogenphosphate [cytosol]
   Genes: (B966_RS12965 or B966_RS12945) or (B966_RS12975 or B966_RS12935) or (B966_RS12940 or B966_RS12960) or B966_RS06995 or (B966_RS12950 or B966_RS12955 or B966_RS09310)
   MetaNetX MNXR66729

86. Transport of Glycylleucine by the Apical Pept1 Amino Acid Transporters
   Glycylleucine [extracellular space] + proton [extracellular space] -> Glycylleucine [cytosol] + proton [cytosol]
   Genes: (B966_RS12945 or B966_RS12965) or (B966_RS12935 or B966_RS12975) or (B966_RS12960 or B966_RS12940) or B966_RS06995 or (B966_RS12950 or B966_RS09310 or B966_RS12955)
   MetaNetX MNXR100350

87. Glycyl-L-methionine transport via ABC system
   ATP [cytosol] + Glycyl-L-methionine [extracellular space] + Water [cytosol] -> ADP [cytosol] + Glycyl-L-methionine [cytosol] + proton [cytosol] + hydrogenphosphate [cytosol]
   Genes: (B966_RS12945 or B966_RS12965) or (B966_RS12935 or B966_RS12975) or (B966_RS12940 or B966_RS12960) or B966_RS06995 or (B966_RS09310 or B966_RS12955 or B966_RS12950)
   MetaNetX MNXR66730